AGORA2 Streptococcus pneumoniae GA17371: Inositol phosphate metabolism
Organism: Streptococcus pneumoniae GA17371
3 reactions and 1 gene.

- H2O + 1D-myo-inositol 1-phosphate(2-) -> myo-inositol + phosphate in the cytosol. Myo-Inositol 1-Phosphatase (EC 3.1.3.25), encoded by SPAR45_RS09860.
- H2O + 1D-myo-inositol 3-phosphate(2-) -> myo-inositol + phosphate in the cytosol. Myo-Inositol 3-Phosphatase (EC 3.1.3.25), encoded by SPAR45_RS09860.
- H2O + 1D-myo-inositol 4-phosphate(2-) -> myo-inositol + phosphate in the cytosol. Myo-Inositol 4-Phosphatase (EC 3.1.3.25), encoded by SPAR45_RS09860.